# Lysine biosynthesis - Clostridium acetobutylicum ATCC 824
KEGG pathway cac00300
Organism: Clostridium acetobutylicum ATCC 824 (Prokaryotes > Bacteria > Clostridia > Clostridium)
Derived from the reference map by orthology, which does not show that the pathway is active here.
Class: Metabolism > Amino acid metabolism

Lysine biosynthesis, succinyl-DAP pathway, aspartate => lysine (module M00016, complete in this genome):
(1) L-Aspartate => 4-Phospho-L-aspartate. ATP + L-Aspartate <=> ADP + 4-Phospho-L-aspartate (R00480, EC 2.7.2.4). Catalysed by aspartate kinase: CA_C0278, dapG (CA_C1810).
(2) 4-Phospho-L-aspartate => L-Aspartate 4-semialdehyde. L-Aspartate 4-semialdehyde + Orthophosphate + NADP+ <=> 4-Phospho-L-aspartate + NADPH + H+ (R02291, EC 1.2.1.11). Catalysed by aspartate-semialdehyde dehydrogenase: asd (CA_C0022), asd (CA_C0568).
(3) L-Aspartate 4-semialdehyde => (2S,4S)-4-Hydroxy-2,3,4,5-tetrahydrodipicolinate. L-Aspartate 4-semialdehyde + Pyruvate <=> (2S,4S)-4-Hydroxy-2,3,4,5-tetrahydrodipicolinate + H2O (R10147, EC 4.3.3.7). Catalysed by 4-hydroxy-tetrahydrodipicolinate synthase: dapA (CA_C2378), dapA (CA_C3600).
(4) (2S,4S)-4-Hydroxy-2,3,4,5-tetrahydrodipicolinate => 2,3,4,5-Tetrahydrodipicolinate. 2,3,4,5-Tetrahydrodipicolinate + NAD+ + H2O <=> (2S,4S)-4-Hydroxy-2,3,4,5-tetrahydrodipicolinate + NADH + H+ (R04198, EC 1.17.1.8). Catalysed by 4-hydroxy-tetrahydrodipicolinate reductase: dapB (CA_C2379). Alternatively: 2,3,4,5-Tetrahydrodipicolinate + NADP+ + H2O <=> (2S,4S)-4-Hydroxy-2,3,4,5-tetrahydrodipicolinate + NADPH + H+ (R04199, EC 1.17.1.8). Catalysed by 4-hydroxy-tetrahydrodipicolinate reductase: dapB.
(5) 2,3,4,5-Tetrahydrodipicolinate => N-Succinyl-2-L-amino-6-oxoheptanedioate. Succinyl-CoA + 2,3,4,5-Tetrahydrodipicolinate + H2O <=> CoA + N-Succinyl-2-L-amino-6-oxoheptanedioate (R04365, EC 2.3.1.117). Catalysed by 2,3,4,5-tetrahydropyridine-2,6-dicarboxylate N-succinyltransferase: dapD (CA_C2381).
(6) N-Succinyl-2-L-amino-6-oxoheptanedioate <=> N-Succinyl-LL-2,6-diaminoheptanedioate. N-Succinyl-LL-2,6-diaminoheptanedioate + 2-Oxoglutarate <=> N-Succinyl-2-L-amino-6-oxoheptanedioate + L-Glutamate (R04475, EC 2.6.1.17). Catalysed by acetylornithine/N-succinyldiaminopimelate aminotransferase: argD (CA_C2388).
(7) N-Succinyl-LL-2,6-diaminoheptanedioate => LL-2,6-Diaminoheptanedioate. N-Succinyl-LL-2,6-diaminoheptanedioate + H2O <=> Succinate + LL-2,6-Diaminoheptanedioate (R02734, EC 3.5.1.18). Catalysed by succinyl-diaminopimelate desuccinylase: CA_C2723.
(8) LL-2,6-Diaminoheptanedioate <=> meso-2,6-Diaminoheptanedioate (R02735, EC 5.1.1.7). Catalysed by diaminopimelate epimerase: dapF (CA_C2624).
(9) meso-2,6-Diaminoheptanedioate => L-Lysine. meso-2,6-Diaminoheptanedioate <=> L-Lysine + CO2 (R00451, EC 4.1.1.20). Catalysed by diaminopimelate decarboxylase: lisA (CA_C0608).

Further reactions:
* N-Acetyl-L-2-amino-6-oxopimelate => N6-Acetyl-LL-2,6-diaminoheptanedioate. N6-Acetyl-LL-2,6-diaminoheptanedioate + 2-Oxoglutarate <=> N-Acetyl-L-2-amino-6-oxopimelate + L-Glutamate (R04467, EC 2.6.1.-). Catalysed by aminotransferase: patA (CA_C0375).
* 2,3,4,5-Tetrahydrodipicolinate <=> LL-2,6-Diaminoheptanedioate. LL-2,6-Diaminoheptanedioate + 2-Oxoglutarate <=> 2,3,4,5-Tetrahydrodipicolinate + L-Glutamate + H2O (R07613, EC 2.6.1.83). Catalysed by LL-diaminopimelate aminotransferase: CA_C1715.
* meso-2,6-Diaminoheptanedioate => UDP-N-acetylmuramoyl-L-alanyl-gamma-D-glutamyl-meso-2,6-diaminopimelate. ATP + UDP-N-acetylmuramoyl-L-alanyl-D-glutamate + meso-2,6-Diaminoheptanedioate <=> ADP + Orthophosphate + UDP-N-acetylmuramoyl-L-alanyl-gamma-D-glutamyl-meso-2,6-diaminopimelate (R02788, EC 6.3.2.13). Catalysed by UDP-N-acetylmuramoyl-L-alanyl-D-glutamate--2,6-diaminopimelate ligase: murE (CA_C2129), murE (CA_C2819).
* UDP-N-acetylmuramoyl-L-alanyl-gamma-D-glutamyl-meso-2,6-diaminopimelate => UDP-N-acetylmuramoyl-L-alanyl-D-glutamyl-6-carboxy-L-lysyl-D-alanyl-D-alanine. ATP + UDP-N-acetylmuramoyl-L-alanyl-gamma-D-glutamyl-meso-2,6-diaminopimelate + D-Alanyl-D-alanine <=> ADP + Orthophosphate + UDP-N-acetylmuramoyl-L-alanyl-D-glutamyl-6-carboxy-L-lysyl-D-alanyl-D-alanine (R04617, EC 6.3.2.10). Catalysed by UDP-N-acetylmuramoyl-tripeptide--D-alanyl-D-alanine ligase: murF (CA_C2128).
* L-Homoserine <=> L-Aspartate 4-semialdehyde. L-Homoserine + NAD+ <=> L-Aspartate 4-semialdehyde + NADH + H+ (R01773, EC 1.1.1.3). Catalysed by homoserine dehydrogenase: CA_C0998.
* L-Homoserine <=> L-Aspartate 4-semialdehyde. L-Homoserine + NADP+ <=> L-Aspartate 4-semialdehyde + NADPH + H+ (R01775, EC 1.1.1.3). Catalysed by homoserine dehydrogenase: CA_C0998.

Compounds on the reference map, across all species:
Acetyl-CoA; 2-Oxoglutarate; L-Lysine; L-Aspartate; L-Homoserine; 2-Oxoadipate; L-Aspartate 4-semialdehyde; N6-(L-1,3-Dicarboxypropyl)-L-lysine; LL-2,6-Diaminoheptanedioate; meso-2,6-Diaminoheptanedioate; L-2-Aminoadipate; (R)-2-Hydroxybutane-1,2,4-tricarboxylate; 4-Phospho-L-aspartate; L-2-Amino-6-oxoheptanedioate; 2,3,4,5-Tetrahydrodipicolinate; (Z)-But-1-ene-1,2,4-tricarboxylate; L-2-Aminoadipate 6-semialdehyde; N6-Acetyl-LL-2,6-diaminoheptanedioate; N-Succinyl-LL-2,6-diaminoheptanedioate; N-Succinyl-2-L-amino-6-oxoheptanedioate; UDP-N-acetylmuramoyl-L-alanyl-gamma-D-glutamyl-meso-2,6-diaminopimelate; UDP-N-acetylmuramoyl-L-alanyl-D-glutamyl-6-carboxy-L-lysyl-D-alanyl-D-alanine; alpha-Aminoadipoyl-S-acyl enzyme; N-Acetyl-L-2-amino-6-oxopimelate; L-2-Aminoadipate adenylate; Homoisocitrate; L-Pyrrolysine; LysW-gamma-L-alpha-aminoadipate; LysW-gamma-L-alpha-aminoadipyl 6-phosphate; LysW-gamma-L-alpha-aminoadipate 6-semialdehyde; LysW-gamma-L-lysine; (2S,4S)-4-Hydroxy-2,3,4,5-tetrahydrodipicolinate; (2R,3R)-3-Methylornithine; (2R,3R)-3-Methylornithinyl-N6-lysine; (2R,3R)-3-Methylglutamyl-5-semialdehyde-N6-lysine

Modules complete in this genome:
* Lysine biosynthesis, DAP aminotransferase pathway, aspartate => lysine (M00527)
* Lysine biosynthesis, succinyl-DAP pathway, aspartate => lysine (M00016)

Related pathways:
* Glycolysis / Gluconeogenesis; Citrate cycle (TCA cycle); Alanine, aspartate and glutamate metabolism; Glycine, serine and threonine metabolism; Lysine degradation; Peptidoglycan biosynthesis; Pyruvate metabolism
